AGORA2 Streptococcus sanguinis SK1059, a genome-scale metabolic model of Streptococcus sanguinis SK1059: subsystems with one or two reactions

Carbon fixation pathways in prokaryotes
1. 3-Hydroxypropionyl-CoA hydro-lyase (3HPCOAHL)
   3-hydroxypropanoyl-CoA(4-) <=> Water + acryloyl-CoA(4-)  (cytosol)
   Genes: WP_002925837.1

Steroid metabolism
1. Acetyl-CoA:cortisol O-acetyltransferase (ACCOACORAT)
   Acetyl-CoA + cortisol <=> Coenzyme A + Hydrocortisone acetate  (cytosol)
   Genes: WP_002899011.1

Biotin metabolism
1. biotin-carboxyl-carrier-protein:carbon-dioxide ligase (ADP-forming) (BTNCLi)
   Holocarboxylase (biotin covalent bound to Lys residue of apoC) + ATP + Bicarbonate => ADP + Carboxybiotin-carboxyl-carrier protein + proton + hydrogenphosphate  (cytosol)
   Genes: (HMPREF9396_RS06785 and HMPREF9396_RS06795 and HMPREF9396_RS04235 and unknown gene) or WP_002926478.1

Atrazine degradation
1. biuret amidohydrolase (BUAMDH)
   Biuret + Water <=> Allophanate + Ammonium  (cytosol)
   Genes: HMPREF9396_RS06730 or WP_002926068.1 or WP_002925821.1 or HMPREF9396_RS07425
2. Biuret amidohydrolase (BURTADH)
   Biuret + Water + proton <=> Carbon dioxide + Ammonium + Urea  (cytosol)
   Genes: WP_002925821.1 or WP_002926068.1 or HMPREF9396_RS06730 or HMPREF9396_RS07425

C5-branched dibasic acid metabolism
1. (3S)-citryl-CoA oxaloacetate-lyase (acetyl-CoA-forming) (CCOAOAAL)
   (3S)-Citryl-CoA <=> Acetyl-CoA + proton + Oxaloacetate  (cytosol)
   Genes: HMPREF9396_RS09515 or WP_002923506.1
2. methyloxaloacetate carboxy-lyase (2-oxobutanoate-forming) (MOACL)
   2-Oxobutanoate + Carbon dioxide <=> proton + Methyloxaloacetate  (cytosol)
   Genes: HMPREF9396_RS09915 or WP_002926816.1

Toluene degradation
1. 4-Carboxymethyl-4-methylbut-2-en-1,4-olide methylmutase (CMMBMM)
   4-Methylmuconolactone <=> 3-Methylmuconolactone  (cytosol)
   Genes: WP_002926479.1

Nicotine degradation
1. 2,6-dihydroxypseudooxynicotine hydrolase (DHPONHL)
   2,6-Dihydroxypseudooxynicotine + Water <=> 2,6-Dihydroxypyridine + 4-Methylaminobutyrate + proton  (cytosol)
   Genes: HMPREF9396_RS06665

Heparan sulfate degradation
1. B-galactosidase (Lactulose) (GALASE_LACTL)
   Water + Lactulose => D-Fructose + D-Galactose  (cytosol)
   Genes: 888823.3.2061_15.peg

Ascorbate and aldarate metabolism
1. galactarate dehydratase (GALCTD), EC 4.2.1.42
   D-Galactarate => 5-Dehydro-4-deoxy-D-glucarate + Water  (cytosol)
   Genes: HMPREF9396_RS02190 or WP_002924290.1
2. L-Gulono-1,4-lactone lactonohydrolase (LGCN14LACH)
   L-gulono-1,4-lactone + Water <=> L-gulonate + proton  (cytosol)
   Genes: WP_002927426.1

Bile acid metabolism
1. Glycodeoxycholate hydrolysis by bile salt hydrolase (EC 3.5.1.24) (GDCABSHe)
   Glycodeoxycholic Acid + Water => deoxycholic acid + Glycine + proton  (extracellular space)
   Genes: WP_002924833.1 or WP_002924015.1 or HMPREF9396_RS04830
2. Taurodeoxycholate hydrolysis by bile salt hydrolase (EC 3.5.1.24) (TDCABSHe)
   Water + Taurodeoxycholic acid => deoxycholic acid + Taurine  (extracellular space)
   Genes: WP_002924833.1 or HMPREF9396_RS04830 or WP_002924015.1

tRNA Charging
1. glutamyl-tRNA reductase (GLUTRR), EC 1.2.1.70
   L-Glutamyl-tRNA(Glu) + proton + Nicotinamide adenine dinucleotide phosphate - reduced => L-Glutamate 1-semialdehyde + Nicotinamide adenine dinucleotide phosphate + tRNA (Glu)  (cytosol)
   Genes: WP_002925770.1 or HMPREF9396_RS06600
2. Glutamyl-tRNA synthetase (GLUTRS), EC 6.1.1.17
   ATP + L-glutamate + tRNA (Glu) => AMP + L-Glutamyl-tRNA(Glu) + Diphosphate  (cytosol)
   Genes: HMPREF9396_RS02415 or HMPREF9396_RS07810

Geraniol degradation
1. geranial:NAD+ oxidoreductase (GRNLOR)
   Water + Nicotinamide adenine dinucleotide + trans-Citral <=> Geranic acid + 2 proton + Nicotinamide adenine dinucleotide - reduced  (cytosol)
   Genes: WP_002924649.1 or HMPREF9396_RS03260
2. 3-hydroxy-3-(4-methylpent-3-en-1-yl)glutaryl-CoA acetate-lyase (HMPGCOAAL)
   3-Hydroxy-3-(4-methylpent-3-en-1-yl)glutaryl-CoA <=> 7-Methyl-3-oxo-6-octenoyl-CoA + Acetate  (cytosol)
   Genes: WP_002926436.1 or HMPREF9396_RS08570

Xylene degradation
1. 2-Hydroxy-6-oxo-7-methylocta-2,4-dienoate acylhydrolase (HMODAH)
   2-Hydroxy-6-oxo-7-methylocta-2,4-dienoate + Water <=> proton + Isobutyrate, 2-Methylpropanoate + 2-Oxopent-4-enoate  (cytosol)
   Genes: HMPREF9396_RS06665
2. 2-hydroxymuconic semi-aldehyde (m-xylene) (HMSALD)
   Acetate + proton + 2-Oxopent-4-enoate <=> 2-Hydroxy-6-oxo-hept-2,4-dienoate + Water  (cytosol)
   Genes: HMPREF9396_RS06665

Glycosphingolipid metabolism
1. Beta-Galactosidase (HMR_0819), EC 3.2.1.23
   gibberellin A1(1-) + Water => GA2 + D-Galactose  (cytosol)
   Genes: HMPREF9396_RS10185 or HMPREF9396_RS08685 or WP_002926927.1 or WP_032908265.1

Arachidonic acid metabolism
1. Glutathione Peroxidase (HMR_0960), EC 1.11.1.9
   5(S)-HPETE(1-) + 2 Reduced glutathione => 5(S)-HETE + Oxidized glutathione + Water  (cytosol)
   Genes: WP_002924016.1

Biosynthesis of siderophore group nonribosomal peptides
1. isochorismatase (ICHORT), EC 3.3.2.1
   Water + Isochorismate => 2,3-Dihydro-2,3-dihydroxybenzoate + Pyruvate  (cytosol)
   Genes: HMPREF9396_RS06225 or WP_002925633.1 or WP_002925676.1

Histone phosphorylation
1. [Protein]-L-serine epimerase (LSERE)
   Protein serine <=> [Protein]-D-serine  (cytosol)
   Genes: WP_002923530.1 or HMPREF9396_RS00235
2. ATP:protein-L-histidine N(pi)-phosphotransferase (PHPT)
   ATP + Protein histidine => ADP + proton + Protein N-pros-phosphohistidine  (cytosol)
   Genes: HMPREF9396_RS10545 or WP_002927099.1

Limonene and pinene degradation
1. cis-2-Methyl-5-isopropylhexa-2,5-dienal dehydrogenase (MIPHDDH)
   cis-2-Methyl-5-isopropylhexa-2,5-dienal + Water + Nicotinamide adenine dinucleotide <=> cis-2-Methyl-5-isopropylhexa-2,5-dienoic acid + 2 proton + Nicotinamide adenine dinucleotide - reduced  (cytosol)
   Genes: WP_002924649.1 or HMPREF9396_RS03260
2. trans-2-Methyl-5-isopropylhexa-2,5-dienal dehydrogenase (TMIPHDH)
   Water + Nicotinamide adenine dinucleotide + trans-2-Methyl-5-isopropylhexa-2,5-dienal <=> 2 proton + Nicotinamide adenine dinucleotide - reduced + trans-2-Methyl-5-isopropylhexa-2,5-dienoic acid  (cytosol)
   Genes: WP_002924649.1 or HMPREF9396_RS03260

Primary amine metabolism
1. N-Methyl-2-oxoglutaramate methylamidohydrolase (MOGMAH)
   Water + N-Methyl-2-oxoglutaramate <=> 2-Oxoglutarate + methylammonium  (cytosol)
   Genes: WP_002926481.1 or WP_002926327.1 or WP_032908266.1

Oxalate metabolism
1. Oxalate:CoA ligase (AMP-forming) (OXACOAL), EC 6.2.1.8
   ATP + Coenzyme A + proton + oxalate(2-) <=> AMP + oxalyl-CoA + Diphosphate  (cytosol)
   Genes: HMPREF9396_RS06700 or WP_002925808.1

Cyanoamino acid metabolism
1. (Z)-phenylacetaldehyde-oxime hydro-lyase (PACALDOHL)
   (Z)-Phenylacetaldehyde oxime <=> Benzyl cyanide + Water  (cytosol)
   Genes: HMPREF9396_RS06335 or WP_032908231.1

Oxidative phosphorylation
1. Inorganic Diphosphatase (PPA), EC 3.6.1.1
   Water + Diphosphate => proton + 2 hydrogenphosphate  (cytosol)
   Genes: WP_002923599.1 or HMPREF9396_RS00410

Lipoate metabolism
1. RE1944 (RE1944C), EC 2.3.1.65
   ATP + Lipoate <=> lipoyl-AMP(1-) + Diphosphate  (cytosol)
   Genes: HMPREF9396_RS03355

Isoquinoline alkaloid biosynthesis
1. (R)-reticuline:NADP+ oxidoreductase (RTCLNOR)
   1,2-Dehydroreticulinium + Nicotinamide adenine dinucleotide phosphate - reduced <=> Nicotinamide adenine dinucleotide phosphate + (R)-Reticuline  (cytosol)
   Genes: WP_002915845.1

Carbon fixation in photosynthetic organisms
1. Sedoheptulose 1,7-bisphosphate 1-phosphohydrolase (S17BPH)
   Water + Sedoheptulose 1,7-bisphosphate => hydrogenphosphate + Sedoheptulose 7-phosphate  (cytosol)
   Genes: HMPREF9396_RS02010

Selenoamino acid metabolism
1. Se-Adenosylselenohomocysteine Hydrolase (SEAHCYSHYD), EC 3.3.1.1
   Water + Se-Adenosylselenohomocysteine => Adenosine + Selenohomocysteine  (cytosol)
   Genes: HMPREF9396_RS06225 or WP_002925676.1 or WP_002925633.1

ROS detoxification
1. Superoxide Dismutase (SPODM), EC 1.15.1.1
   2 proton + 2 superoxide => Hydrogen peroxide + O2  (cytosol)
   Genes: HMPREF9396_RS05550
2. hydrogen peroxide reductase (thioredoxin) (THIORDXi), EC 1.11.1.7
   Hydrogen peroxide + Reduced thioredoxin => 2 Water + Oxidized thioredoxin  (cytosol)
   Genes: HMPREF9396_RS09800 or HMPREF9396_RS07365 or WP_002924796.1 or WP_002924786.1

Taurine and hypotaurine metabolism
1. Hypotaurine:NAD+ Oxidoreductase (r0381)
   Water + Hypotaurine + Nicotinamide adenine dinucleotide <=> proton + Nicotinamide adenine dinucleotide - reduced + Taurine  (cytosol)
   Genes: WP_032908120.1
2. L-arginine:taurine amidinotransferase (TAUAT)
   L-arginine + Taurine <=> Ornithine + Taurocyamine  (cytosol)
   Genes: WP_032908308.1 or HMPREF9396_RS07395 or HMPREF9396_RS10120

Others
1. triphosphoribosyl-dephospho-CoA synthase (TPRDPCOAS)
   ATP + Dephospho-CoA + proton <=> Adenine + 2-(5-triphosphoribosyl)-3-dephospho-CoA  (cytosol)
   Genes: WP_002894672.1 or WP_002898344.1 or HMPREF9396_RS00465 or HMPREF9396_RS02505
2. Peptide-methionine thioredoxin-disulfide S-oxidoreductase (TRDOXOX)
   Water + Peptide-L-methionine + Oxidized thioredoxin <=> Peptide-L-methionine (R)-S-oxide + Reduced thioredoxin  (cytosol)
   Genes: WP_002926745.1 or HMPREF9396_RS03640 or WP_002924794.1 or HMPREF9396_RS09730

CoA catabolism
1. ATP:Pantothenate 4-Phosphotransferase (r0679), EC 2.7.1.33
   N-[(R)-pantothenoyl]-L-cysteinate + ATP <=> N-((R)-4-Phosphopantothenoyl)-L-cysteine + ADP + proton  (cytosol)
   Genes: HMPREF9396_RS04040

Bile acid synthesis
1. Alcohol Dehydrogenase Bile Acid Biosynthesis (r0739)
   Nicotinamide adenine dinucleotide + 5beta-cholestane-3alpha,7alpha,26-triol <=> proton + Nicotinamide adenine dinucleotide - reduced + 3alpha,7alpha-dihydroxy-5beta-cholestan-26-al  (cytosol)
   Genes: HMPREF9396_RS09265 or WP_002896393.1 or HMPREF9396_RS08620 or HMPREF9396_RS06445 or HMPREF9396_RS04570